One subsystem of AGORA2 Cutibacterium acnes HL025PA1, a genome-scale metabolic model of Cutibacterium acnes HL025PA1, version 2.01: 11 reactions and 15 genes.

- 2-Deoxy-5-hydroxymethylcytidine-5-diphosphate + ATP ⇌ 2-Deoxy-5-hydroxymethylcytidine-5-triphosphate + ADP in the cytosol. ATP:2-deoxy-5-hydroxymethylcytidine-5-diphosphate phosphotransferase, encoded by WP_002515614.1.
- Cytidine + H2O + H+ → Ammonium + Uridine in the cytosol. Cytidine Deaminase (EC 3.5.4.5), encoded by (WP_002514731.1 or HMPREF9587_RS00815) or HMPREF9587_RS00755.
- dCMP + H2O + H+ → dUMP + Ammonium in the cytosol. dCMP deaminase irreversible, encoded by HMPREF9587_RS06900.
- dCTP + 2 H2O → dUMP + Ammonium + Diphosphate in the cytosol. dCTP aminohydrolase (dUMP-forming), encoded by WP_002514731.1 or HMPREF9587_RS00815.
- Deoxycytidine + H2O + H+ → Deoxyuridine + Ammonium in the cytosol. Deoxycytidine Deaminase (EC 3.5.4.5), encoded by (WP_002514731.1 or HMPREF9587_RS00815) or HMPREF9587_RS00755.
- (S)-dihydroorotate + NAD+ → H+ + NADH + Orotate in the cytosol. NAD dependent dihydoorotic acid dehydrogenase, encoded by 765089.3.1692_11.peg or 765089.3.1693_10.peg.
- dUTP + H2O → dUMP + H+ + Diphosphate in the cytosol. DUTP Diphosphatase (EC 3.6.1.-, 3.6.1.23, 3.6.1.9), encoded by (WP_002517815.1 or HMPREF9587_RS03720) or (HMPREF9587_RS07960 or WP_002516473.1).
- phosphate + Thymidine ⇌ 2-Deoxy-D-ribose 1-phosphate + Thymine in the cytosol. Thymidine Phosphorylase (EC 2.4.2.2, 2.4.2.4), encoded by HMPREF9587_RS05250 or WP_002536817.1.
- H+ + NADH + Thymine → 5,6-dihydrothymine + NAD+ in the cytosol. 5, 6-Dihydrothymine:NAD+ Oxidoreductase (EC 1.3.1.1), encoded by WP_011183816.1.
- H2O + P1,P4-Bis(5-uridyl) tetraphosphate; UppppU ⇌ 2 H+ + UMP + UTP in the cytosol. P1,P4-Bis(5-nucleosyl)-tetraphosphate nucleotidohydrolase (EC 3.6.1.17), encoded by HMPREF9587_RS05290.
- 5,6-dihydrouracil + NAD+ → H+ + NADH + uracil in the cytosol. 5, 6-Dihydrouracil:NAD+ Oxidoreductase (EC 1.3.1.1), encoded by WP_011183816.1.

Genes: WP_002515614.1, WP_002514731.1, HMPREF9587_RS00815, HMPREF9587_RS00755, HMPREF9587_RS06900, 765089.3.1692_11.peg, 765089.3.1693_10.peg, WP_002517815.1, HMPREF9587_RS03720, HMPREF9587_RS07960, WP_002516473.1, HMPREF9587_RS05250, WP_002536817.1, HMPREF9587_RS05290, WP_011183816.1

Subsystem: Pyrimidine catabolism